Gonzalez2010_N_pharaonis_metabolism (ankueken/network_reduction_by_balanced_complexes): Valine, leucine and isoleucine biosynthesis
Organism: an organism or community that the file does not name
20 reactions.
The model file names no subsystems; reactions are grouped by the subsystem or pathway that their identifiers have in BiGG, VMH, KEGG or MetaCyc, so a group may be only a fragment of its pathway.

1. 2.2.1.6 (R00226)
   2 Pyruvate + H+ → CO2 + (S)-2-Acetolactate  (intracellular)

2. (S)-2-Acetolactate methylmutase (R05071_f)
   (S)-2-Acetolactate → 3-Hydroxy-3-methyl-2-oxobutanoic acid  (intracellular)

3. (R)-2,3-Dihydroxy-3-methylbutanoate:NADP+ oxidoreductase (R04440_b)
   3-Hydroxy-3-methyl-2-oxobutanoic acid + NADPH + H+ → NADP+ + (R)-2,3-Dihydroxy-3-methylbutanoate  (intracellular)

4. (R)-2,3-Dihydroxy-3-methylbutanoate:NADP+ oxidoreductase (R04440_f)
   NADP+ + (R)-2,3-Dihydroxy-3-methylbutanoate → 3-Hydroxy-3-methyl-2-oxobutanoic acid + NADPH + H+  (intracellular)

5. (S)-2-Acetolactate methylmutase (R05071_b)
   3-Hydroxy-3-methyl-2-oxobutanoic acid → (S)-2-Acetolactate  (intracellular)

6. (R)-2,3-Dihydroxy-3-methylbutanoate hydro-lyase (R04441)
   (R)-2,3-Dihydroxy-3-methylbutanoate → H2O + 3-Methyl-2-oxobutanoic acid  (intracellular)

7. 3-Carboxy-3-hydroxy-4-methylpentanoate 3-methyl-2-oxobutanoate-lyase (R01213)
   H2O + Acetyl-CoA + 3-Methyl-2-oxobutanoic acid → CoA + 2-Isopropylmalate + H+  (intracellular)

8. 2-Isopropylmalate hydro-lyase (R03968_f)
   2-Isopropylmalate → H2O + 2-Isopropylmaleate  (intracellular)

9. 3-Isopropylmalate hydro-lyase (R04001_b)
   H2O + 2-Isopropylmaleate → 3-Isopropylmalate  (intracellular)

10. 3-Isopropylmalate hydro-lyase (R04001_f)
   3-Isopropylmalate → H2O + 2-Isopropylmaleate  (intracellular)

11. 2-Isopropylmalate hydro-lyase (R03968_b)
   H2O + 2-Isopropylmaleate → 2-Isopropylmalate  (intracellular)

12. 3-Isopropylmalate:NAD+ oxidoreductase (R04426_f)
   3-Isopropylmalate + NAD+ → NADH + H+ + 3-Carboxy-4-methyl-2-oxopentanoate  (intracellular)

13. - (R01652_b)
   H+ + 3-Carboxy-4-methyl-2-oxopentanoate → 4-Methyl-2-oxopentanoate + CO2  (intracellular)

14. - (R01652_f)
   4-Methyl-2-oxopentanoate + CO2 → H+ + 3-Carboxy-4-methyl-2-oxopentanoate  (intracellular)

15. 3-Isopropylmalate:NAD+ oxidoreductase (R04426_b)
   NADH + H+ + 3-Carboxy-4-methyl-2-oxopentanoate → 3-Isopropylmalate + NAD+  (intracellular)

16. (R)-2,3-Dihydroxy-3-methylpentanoate hydro-lyase (R05070)
   (R)-2,3-Dihydroxy-3-methylpentanoate → H2O + (3R)-3-Methyl-2-oxopentanoic acid  (intracellular)

17. (R)-2,3-Dihydroxy-3-methylpentanoate:NADP+ oxidoreductase (R05068_f)
   NADP+ + (R)-2,3-Dihydroxy-3-methylpentanoate → NADPH + (R)-3-Hydroxy-3-methyl-2-oxopentanoate + H+  (intracellular)

18. (R)-2,3-Dihydroxy-3-methylpentanoate:NADP+ oxidoreductase (R05068_b)
   NADPH + (R)-3-Hydroxy-3-methyl-2-oxopentanoate + H+ → NADP+ + (R)-2,3-Dihydroxy-3-methylpentanoate  (intracellular)

19. (S)-2-Aceto-2-hydroxybutanoate:NADP+ oxidoreductase (isomerizing) (R05069_b)
   (R)-3-Hydroxy-3-methyl-2-oxopentanoate → (S)-2-Aceto-2-hydroxybutanoate  (intracellular)

20. (S)-2-Aceto-2-hydroxybutanoate:NADP+ oxidoreductase (isomerizing) (R05069_f)
   (S)-2-Aceto-2-hydroxybutanoate → (R)-3-Hydroxy-3-methyl-2-oxopentanoate  (intracellular)